A KEGG organism pathway
Organism: Comamonas endophytica (Prokaryotes > Bacteria > Betaproteobacteria > Comamonas) (part 2 of 2)
Genes are placed on KEGG's reference pathway by orthology. The organism may not use every step.

Reaction sequence 13:
Step 10: Cobalt-dihydro-precorrin 6 => Cobalt-precorrin 7. Cobalt-dihydro-precorrin 6 + S-Adenosyl-L-methionine <=> Cobalt-precorrin 7 + S-Adenosyl-L-homocysteine + CO2 (R07774, EC 2.1.1.196). Catalysed by precorrin-6B C5,15-methyltransferase / cobalt-precorrin-6B C5,C15-methyltransferase: cbiE.
Step 11: Cobalt-precorrin 7 => Cobalt-precorrin 8. Cobalt-precorrin 7 + S-Adenosyl-L-methionine <=> Cobalt-precorrin 8 + S-Adenosyl-L-homocysteine (R07775, EC 2.1.1.289). Catalysed by precorrin-6B C5,15-methyltransferase / cobalt-precorrin-6B C5,C15-methyltransferase: cbiE.
Step 12: Cobalt-precorrin 8 <=> Cobyrinate (R05814, EC 5.4.99.60). Catalysed by precorrin-8X/cobalt-precorrin-8 methylmutase: M9799_12100.
Step 13: Cobyrinate => Cob(II)yrinate a,c diamide. Cobyrinate + 2 L-Glutamine + 2 ATP + 2 H2O <=> Cob(II)yrinate a,c diamide + 2 L-Glutamate + 2 ADP + 2 Orthophosphate (R05815, EC 6.3.5.11). Catalysed by cobyrinic acid a,c-diamide synthase: M9799_00050, M9799_02015.

Reaction sequence 14 (genes listed for only part of it):
Step 1: Malonyl-[acyl-carrier protein] => Malonyl-[acp] methyl ester. S-Adenosyl-L-methionine + Malonyl-[acyl-carrier protein] <=> S-Adenosyl-L-homocysteine + Malonyl-[acp] methyl ester (R09543, EC 2.1.1.197). Catalysed by malonyl-CoA O-methyltransferase: M9799_11450.
Step 2: Malonyl-[acp] methyl ester => 3-Ketoglutaryl-[acp] methyl ester. Malonyl-[acp] methyl ester + Malonyl-[acyl-carrier protein] <=> 3-Ketoglutaryl-[acp] methyl ester + CO2 + Acyl-carrier protein (R10115, EC 2.3.1.179, 2.3.1.41). Catalysed by 3-oxoacyl-[acyl-carrier-protein] synthase I: fabB (M9799_10250); 3-oxoacyl-[acyl-carrier-protein] synthase II: fabF (M9799_04340).
Step 3: 3-Ketoglutaryl-[acp] methyl ester => 3-Hydroxyglutaryl-[acp] methyl ester. 3-Ketoglutaryl-[acp] methyl ester + NADPH + H+ <=> 3-Hydroxyglutaryl-[acp] methyl ester + NADP+ (R10116, EC 1.1.1.100). Catalysed by 3-oxoacyl-[acyl-carrier protein] reductase: fabG (M9799_04350), M9799_04815, M9799_07790, M9799_14995, M9799_17885, M9799_17905.
Step 4: 3-Hydroxyglutaryl-[acp] methyl ester => Enoylglutaryl-[acp] methyl ester. 3-Hydroxyglutaryl-[acp] methyl ester <=> Enoylglutaryl-[acp] methyl ester + H2O (R10117, EC 4.2.1.59). Catalysed by 3-hydroxyacyl-[acyl-carrier-protein] dehydratase: fabZ (M9799_02800).
Step 5: Enoylglutaryl-[acp] methyl ester => Glutaryl-[acp] methyl ester. Enoylglutaryl-[acp] methyl ester + NADPH + H+ <=> Glutaryl-[acp] methyl ester + NADP+ (R10118, EC 1.3.1.10). Catalysed by enoyl-[acyl-carrier protein] reductase I: fabI (M9799_14250).
Step 6: Glutaryl-[acp] methyl ester => 3-Ketopimeloyl-[acp] methyl ester. Glutaryl-[acp] methyl ester + Malonyl-[acyl-carrier protein] <=> 3-Ketopimeloyl-[acp] methyl ester + CO2 + Acyl-carrier protein (R10119, EC 2.3.1.179, 2.3.1.41). Catalysed by 3-oxoacyl-[acyl-carrier-protein] synthase I: fabB; 3-oxoacyl-[acyl-carrier-protein] synthase II: fabF.
Step 7: 3-Ketopimeloyl-[acp] methyl ester => 3-Hydroxypimeloyl-[acp] methyl ester. 3-Ketopimeloyl-[acp] methyl ester + NADPH + H+ <=> 3-Hydroxypimeloyl-[acp] methyl ester + NADP+ (R10120, EC 1.1.1.100). Catalysed by 3-oxoacyl-[acyl-carrier protein] reductase: fabG, M9799_04815, M9799_07790, M9799_14995, M9799_17885, M9799_17905.
Step 8: 3-Hydroxypimeloyl-[acp] methyl ester => Enoylpimeloyl-[acp] methyl ester. 3-Hydroxypimeloyl-[acp] methyl ester <=> Enoylpimeloyl-[acp] methyl ester + H2O (R10121, EC 4.2.1.59). Catalysed by 3-hydroxyacyl-[acyl-carrier-protein] dehydratase: fabZ.
Step 9: Enoylpimeloyl-[acp] methyl ester => Pimeloyl-[acyl-carrier protein] methyl ester. Enoylpimeloyl-[acp] methyl ester + NADPH + H+ <=> Pimeloyl-[acyl-carrier protein] methyl ester + NADP+ (R10122, EC 1.3.1.10). Catalysed by enoyl-[acyl-carrier protein] reductase I: fabI.
Step 10: Pimeloyl-[acyl-carrier protein] methyl ester => Pimeloyl-[acyl-carrier protein]. Reaction R09725. No gene is listed for this step.

Reaction sequence 15:
Step 1: L-Glutamine => Carbamoyl phosphate. 2 ATP + L-Glutamine + HCO3- + H2O <=> 2 ADP + Orthophosphate + L-Glutamate + Carbamoyl phosphate (R00575, EC 6.3.5.5). Catalysed by carbamoyl-phosphate synthase large subunit: carB (M9799_02770); carbamoyl-phosphate synthase small subunit: carA (M9799_02775).
Step 2: Carbamoyl phosphate => N-Carbamoyl-L-aspartate. Carbamoyl phosphate + L-Aspartate <=> Orthophosphate + N-Carbamoyl-L-aspartate (R01397, EC 2.1.3.2). Catalysed by aspartate carbamoyltransferase catalytic subunit: M9799_11260.
Step 3: N-Carbamoyl-L-aspartate => (S)-Dihydroorotate. (S)-Dihydroorotate + H2O <=> N-Carbamoyl-L-aspartate (R01993, EC 3.5.2.3). Catalysed by dihydroorotase: M9799_09980, pyrC (M9799_10525), M9799_11265.
Step 4: (S)-Dihydroorotate => Orotate. (S)-Dihydroorotate + Quinone <=> Orotate + Hydroquinone (R01868, EC 1.3.5.2). Catalysed by dihydroorotate dehydrogenase: M9799_16175.
Step 5: Orotate + 5-Phospho-alpha-D-ribose 1-diphosphate => Orotidine 5'-phosphate. Orotidine 5'-phosphate + Diphosphate <=> Orotate + 5-Phospho-alpha-D-ribose 1-diphosphate (R01870, EC 2.4.2.10). Catalysed by orotate phosphoribosyltransferase: M9799_04770, pyrE (M9799_07515).
Step 6: Orotidine 5'-phosphate => UMP. Orotidine 5'-phosphate <=> UMP + CO2 (R00965, EC 4.1.1.23). Catalysed by orotidine-5'-phosphate decarboxylase: pyrF (M9799_08740).

Reaction sequence 16 (genes listed for only part of it):
Step 1: Sulfur-carrier protein => Adenylyl-[sulfur-carrier protein]. Reaction R07459. No gene is listed for this step.
Step 2: Adenylyl-[sulfur-carrier protein] => Thiocarboxy-[sulfur-carrier protein]. Reaction R07461. No gene is listed for this step.
Step 3: New starting compound: Glycine => Iminoglycine. Glycine + Oxygen <=> Iminoglycine + Hydrogen peroxide (R07463, EC 1.4.3.19). Catalysed by glycine oxidase: M9799_15350.
Step 4: 1-Deoxy-D-xylulose 5-phosphate + Iminoglycine + Thiocarboxy-[sulfur-carrier protein] => 2-[(2R,5Z)-2-Carboxy-4-methylthiazol-5(2H)-ylidene]ethyl phosphate. 1-Deoxy-D-xylulose 5-phosphate + Iminoglycine + Thiocarboxy-[sulfur-carrier protein] <=> 2-[(2R,5Z)-2-Carboxy-4-methylthiazol-5(2H)-ylidene]ethyl phosphate + Sulfur-carrier protein + 2 H2O (R10247, EC 2.8.1.10). Catalysed by thiazole synthase: M9799_15340.
Step 5: 2-[(2R,5Z)-2-Carboxy-4-methylthiazol-5(2H)-ylidene]ethyl phosphate => 2-(2-Carboxy-4-methylthiazol-5-yl)ethyl phosphate. Reaction R09977. No gene is listed for this step.
Step 6: New starting compound: Aminoimidazole ribotide => 4-Amino-2-methyl-5-(phosphooxymethyl)pyrimidine. Aminoimidazole ribotide + S-Adenosyl-L-methionine <=> 4-Amino-2-methyl-5-(phosphooxymethyl)pyrimidine + 5'-Deoxyadenosine + L-Methionine + Formate + CO (R03472, EC 4.1.99.17). Catalysed by phosphomethylpyrimidine synthase: thiC (M9799_13115).
Step 7: 4-Amino-2-methyl-5-(phosphooxymethyl)pyrimidine => 4-Amino-5-hydroxymethyl-2-methylpyrimidine diphosphate. ATP + 4-Amino-2-methyl-5-(phosphooxymethyl)pyrimidine <=> ADP + 4-Amino-5-hydroxymethyl-2-methylpyrimidine diphosphate (R04509, EC 2.7.4.7). Catalysed by hydroxymethylpyrimidine/phosphomethylpyrimidine kinase: M9799_11225, thiD (M9799_15365).
Step 8: 4-Amino-5-hydroxymethyl-2-methylpyrimidine diphosphate + 2-(2-Carboxy-4-methylthiazol-5-yl)ethyl phosphate => Thiamin monophosphate. 4-Amino-5-hydroxymethyl-2-methylpyrimidine diphosphate + 2-(2-Carboxy-4-methylthiazol-5-yl)ethyl phosphate <=> Thiamin monophosphate + Diphosphate + CO2 (R10712, EC 2.5.1.3). Catalysed by thiamine-phosphate pyrophosphorylase: M9799_15335.
Step 9: Thiamin monophosphate => Thiamin diphosphate. ATP + Thiamin monophosphate <=> ADP + Thiamin diphosphate (R00617, EC 2.7.4.16). Catalysed by thiamine-monophosphate kinase: thiL (M9799_09445).

Reaction sequence 17 (genes listed for only part of it):
Step 1: L-Aspartate => Iminoaspartate. L-Aspartate + NAD+ <=> Iminoaspartate + NADH + H+ (R07410, EC 1.4.1.21). Catalysed by aspartate dehydrogenase: M9799_13600. Alternatively: L-Aspartate + NADP+ <=> Iminoaspartate + NADPH + H+ (R07407, EC 1.4.1.21). Catalysed by aspartate dehydrogenase: M9799_13600.
Step 2: Iminoaspartate => Quinolinate. Quinolinate + 2 H2O + Orthophosphate <=> Iminoaspartate + Glycerone phosphate (R04292, EC 2.5.1.72). Catalysed by quinolinate synthase: nadA (M9799_11630).
Step 3: Quinolinate => Nicotinate D-ribonucleotide. Nicotinate D-ribonucleotide + Diphosphate + CO2 <=> Quinolinate + 5-Phospho-alpha-D-ribose 1-diphosphate (R03348, EC 2.4.2.19). Catalysed by nicotinate-nucleotide pyrophosphorylase (carboxylating): nadC (M9799_11625).
Step 4: Nicotinate D-ribonucleotide => Deamino-NAD+. Reaction R03005. No gene is listed for this step.
Step 5: Deamino-NAD+ => NAD+. ATP + Deamino-NAD+ + L-Glutamine + H2O <=> AMP + Diphosphate + NAD+ + L-Glutamate (R00257, EC 6.3.5.1). Catalysed by NAD+ synthase (glutamine-hydrolysing): M9799_02520, M9799_05740.

Reaction sequence 18 (genes listed for only part of it):
Step 1: Chorismate <=> 4-Hydroxybenzoate. Reaction R01302. No gene is listed for this step.
Step 2: 4-Hydroxybenzoate + all-trans-Polyprenyl diphosphate => 4-Hydroxy-3-polyprenylbenzoate. all-trans-Polyprenyl diphosphate + 4-Hydroxybenzoate <=> 4-Hydroxy-3-polyprenylbenzoate + Diphosphate (R05000, EC 2.5.1.39). Catalysed by 4-hydroxybenzoate polyprenyltransferase: ubiA (M9799_09555).
Step 3: 4-Hydroxy-3-polyprenylbenzoate => 2-Polyprenylphenol. Reaction R04985. No gene is listed for this step.
Step 4: 2-Polyprenylphenol => 2-Polyprenyl-6-hydroxyphenol. Reaction R08768. No gene is listed for this step.
Step 5: 2-Polyprenyl-6-hydroxyphenol => 2-Polyprenyl-6-methoxyphenol. 2-Polyprenyl-6-hydroxyphenol + S-Adenosyl-L-methionine <=> 2-Polyprenyl-6-methoxyphenol + S-Adenosyl-L-homocysteine (R08769, EC 2.1.1.222). Catalysed by 2-polyprenyl-6-hydroxyphenyl methylase / 3-demethylubiquinone-9 3-methyltransferase: ubiG (M9799_14745).
Step 6: 2-Polyprenyl-6-methoxyphenol => 2-Methoxy-6-all-trans-polyprenyl-1,4-benzoquinol. Reaction R12658. No gene is listed for this step.
Step 7: 2-Methoxy-6-all-trans-polyprenyl-1,4-benzoquinol => 5-Methoxy-2-methyl-3-(all-trans-polyprenyl)benzene-1,4-diol. S-Adenosyl-L-methionine + 2-Methoxy-6-all-trans-polyprenyl-1,4-benzoquinol <=> S-Adenosyl-L-homocysteine + 5-Methoxy-2-methyl-3-(all-trans-polyprenyl)benzene-1,4-diol (R09737, EC 2.1.1.201). Catalysed by demethylmenaquinone methyltransferase / 2-methoxy-6-polyprenyl-1,4-benzoquinol methylase: ubiE (M9799_05115).
Step 8: 5-Methoxy-2-methyl-3-(all-trans-polyprenyl)benzene-1,4-diol => 3-Demethylubiquinol. 5-Methoxy-2-methyl-3-(all-trans-polyprenyl)benzene-1,4-diol + Reduced acceptor + Oxygen <=> 3-Demethylubiquinol + Acceptor + H2O (R12067, EC 1.14.99.60). Catalysed by 3-demethoxyubiquinol 3-hydroxylase: coq7 (M9799_05835).
Step 9: 3-Demethylubiquinol => Ubiquinol. S-Adenosyl-L-methionine + 3-Demethylubiquinol <=> S-Adenosyl-L-homocysteine + Ubiquinol (R12657, EC 2.1.1.64). Catalysed by 2-polyprenyl-6-hydroxyphenyl methylase / 3-demethylubiquinone-9 3-methyltransferase: ubiG.

Reaction sequence 19 (genes listed for only part of it):
Step 1: D-Erythrose 4-phosphate <=> 4-Phospho-D-erythronate. Reaction R01825. No gene is listed for this step.
Step 2: 4-Phospho-D-erythronate <=> 2-Oxo-3-hydroxy-4-phosphobutanoate. Reaction R04210. No gene is listed for this step.
Step 3: 2-Oxo-3-hydroxy-4-phosphobutanoate <=> O-Phospho-4-hydroxy-L-threonine. O-Phospho-4-hydroxy-L-threonine + 2-Oxoglutarate <=> 2-Oxo-3-hydroxy-4-phosphobutanoate + L-Glutamate (R05085, EC 2.6.1.52). Catalysed by phosphoserine aminotransferase: serC (M9799_14730).
Step 4: O-Phospho-4-hydroxy-L-threonine => 2-Amino-3-oxo-4-phosphonooxybutyrate. O-Phospho-4-hydroxy-L-threonine + NAD+ <=> 2-Amino-3-oxo-4-phosphonooxybutyrate + NADH + H+ (R05681, EC 1.1.1.262). Catalysed by 4-hydroxythreonine-4-phosphate dehydrogenase: pdxA (M9799_05415).
Step 5: 2-Amino-3-oxo-4-phosphonooxybutyrate => 3-Amino-2-oxopropyl phosphate. 2-Amino-3-oxo-4-phosphonooxybutyrate <=> 3-Amino-2-oxopropyl phosphate + CO2 (R07406, EC 1.1.1.262). Catalysed by 4-hydroxythreonine-4-phosphate dehydrogenase: pdxA.
Step 6: 3-Amino-2-oxopropyl phosphate => Pyridoxine phosphate. 3-Amino-2-oxopropyl phosphate + 1-Deoxy-D-xylulose 5-phosphate <=> Pyridoxine phosphate + Orthophosphate + 2 H2O (R05838, EC 2.6.99.2). Catalysed by pyridoxine 5-phosphate synthase: M9799_04285.
Step 7: Pyridoxine phosphate => Pyridoxal phosphate. Pyridoxine phosphate + Oxygen <=> Hydrogen peroxide + Pyridoxal phosphate (R00278, EC 1.4.3.5). Catalysed by pyridoxamine 5'-phosphate oxidase: pdxH (M9799_16325).

Reaction sequence 20 (genes listed for only part of it):
Step 1: L-Tryptophan => L-Formylkynurenine. L-Tryptophan + Oxygen <=> L-Formylkynurenine (R00678, EC 1.13.11.11). Catalysed by tryptophan 2,3-dioxygenase: kynA (M9799_12635).
Step 2: L-Formylkynurenine => L-Kynurenine. L-Formylkynurenine + H2O <=> Formate + L-Kynurenine (R01959, EC 3.5.1.9). Catalysed by arylformamidase: kynB (M9799_12665).
Step 3: L-Kynurenine => 3-Hydroxy-L-kynurenine. Reaction R01960. No gene is listed for this step.
Step 4: 3-Hydroxy-L-kynurenine => 3-Hydroxyanthranilate. 3-Hydroxy-L-kynurenine + H2O <=> 3-Hydroxyanthranilate + L-Alanine (R02668, EC 3.7.1.3). Catalysed by kynureninase: kynU (M9799_12660).
Step 5: 3-Hydroxyanthranilate => 2-Amino-3-carboxymuconate semialdehyde. Reaction R02665. No gene is listed for this step.
Step 6: 2-Amino-3-carboxymuconate semialdehyde => Quinolinate. Quinolinate + H2O <=> 2-Amino-3-carboxymuconate semialdehyde (R04293). Non-enzymatic.
Step 7: Quinolinate => Nicotinate D-ribonucleotide. Reaction R03348 (nadC), as in step 3 of reaction sequence 17.
Step 8: Nicotinate D-ribonucleotide => Deamino-NAD+. Reaction R03005. No gene is listed for this step.
Step 9: Deamino-NAD+ => NAD+. Reaction R00257 (M9799_02520, M9799_05740), as in step 5 of reaction sequence 17.

Reaction sequence 21 (genes listed for only part of it):
Step 1: L-Valine <=> 3-Methyl-2-oxobutanoic acid. L-Valine + 2-Oxoglutarate <=> 3-Methyl-2-oxobutanoic acid + L-Glutamate (R01214, EC 2.6.1.42). Catalysed by branched-chain amino acid aminotransferase: M9799_07665.
Step 2: 3-Methyl-2-oxobutanoic acid => 2-Dehydropantoate. 5,10-Methylenetetrahydrofolate + 3-Methyl-2-oxobutanoic acid + H2O <=> Tetrahydrofolate + 2-Dehydropantoate (R01226, EC 2.1.2.11). Catalysed by 3-methyl-2-oxobutanoate hydroxymethyltransferase: panB (M9799_11845).
Step 3: 2-Dehydropantoate => (R)-Pantoate. Reaction R02472. No gene is listed for this step.
Step 4: New starting compound: L-Aspartate => beta-Alanine. L-Aspartate <=> beta-Alanine + CO2 (R00489, EC 4.1.1.11). Catalysed by aspartate 1-decarboxylase: M9799_11855.
Step 5: (R)-Pantoate + beta-Alanine => Pantothenate. ATP + (R)-Pantoate + beta-Alanine <=> AMP + Diphosphate + Pantothenate (R02473, EC 6.3.2.1). Catalysed by pantoate--beta-alanine ligase: panC (M9799_11850).

Reaction sequence 22 (genes listed for only part of it):
Step 1: Tetrahydrofolate => 5,10-Methylenetetrahydrofolate. 5,10-Methylenetetrahydrofolate + Glycine + H2O <=> Tetrahydrofolate + L-Serine (R00945, EC 2.1.2.1). Catalysed by glycine hydroxymethyltransferase: M9799_02905.
Step 2: 5,10-Methylenetetrahydrofolate <=> 5,10-Methenyltetrahydrofolate. 5,10-Methylenetetrahydrofolate + NADP+ <=> 5,10-Methenyltetrahydrofolate + NADPH (R01220, EC 1.5.1.5). Catalysed by methylenetetrahydrofolate dehydrogenase (NADP+) / methenyltetrahydrofolate cyclohydrolase: folD (M9799_16195).
Step 3: 5,10-Methenyltetrahydrofolate <=> 10-Formyltetrahydrofolate. 5,10-Methenyltetrahydrofolate + H2O <=> 10-Formyltetrahydrofolate + H+ (R01655, EC 3.5.4.9). Catalysed by methylenetetrahydrofolate dehydrogenase (NADP+) / methenyltetrahydrofolate cyclohydrolase: folD.
Step 4: 10-Formyltetrahydrofolate => Tetrahydrofolate. Reaction R00943. No gene is listed for this step.

Further reactions:
1,4-Dihydroxy-2-naphthoyl-CoA => 1,4-Dihydroxy-2-naphthoate. 1,4-Dihydroxy-2-naphthoyl-CoA + H2O <=> 1,4-Dihydroxy-2-naphthoate + CoA (R07262, EC 3.1.2.28). Catalysed by 1,4-dihydroxy-2-naphthoyl-CoA hydrolase: M9799_08105.
Demethylmenaquinol => Menaquinol. Demethylmenaquinol + S-Adenosyl-L-methionine <=> Menaquinol + S-Adenosyl-L-homocysteine (R09736, EC 2.1.1.163). Catalysed by demethylmenaquinone methyltransferase / 2-methoxy-6-polyprenyl-1,4-benzoquinol methylase: ubiE.
Coproporphyrin III => Fe-coproporphyrin III. Fe-coproporphyrin III + 2 H+ <=> Coproporphyrin III + Fe2+ (R11329, EC 4.99.1.9). Catalysed by protoporphyrin/coproporphyrin ferrochelatase: hemH.
D-Glucose 1-phosphate => UDP-glucose. UTP + D-Glucose 1-phosphate <=> Diphosphate + UDP-glucose (R00289, EC 2.7.7.9). Catalysed by UTP--glucose-1-phosphate uridylyltransferase: galU (M9799_12910).
L-Gulonate => L-Gulono-1,4-lactone. L-Gulono-1,4-lactone + H2O <=> L-Gulonate (R02933, EC 3.1.1.17). Catalysed by gluconolactonase: M9799_07760, M9799_07830, M9799_12600, M9799_19180.
8-Amino-7-(carboxyamino)nonanoate => Dethiobiotin. 8-Amino-7-(carboxyamino)nonanoate + ATP <=> Dethiobiotin + ADP + Orthophosphate (R12934, EC 6.3.3.3). Catalysed by dethiobiotin synthetase: bioD.
Chorismate => 4-Amino-4-deoxychorismate. Chorismate + L-Glutamine <=> 4-Amino-4-deoxychorismate + L-Glutamate (R01716, EC 2.6.1.85). Catalysed by para-aminobenzoate synthetase / 4-amino-4-deoxychorismate lyase: pabB (M9799_11635).
4-Amino-4-deoxychorismate => 4-Aminobenzoate. 4-Amino-4-deoxychorismate <=> 4-Aminobenzoate + Pyruvate (R05553, EC 4.1.3.38). Catalysed by para-aminobenzoate synthetase / 4-amino-4-deoxychorismate lyase: pabB.
Heme => Heme O. Heme + H2O + trans,trans-Farnesyl diphosphate <=> Heme O + Diphosphate (R07411, EC 2.5.1.141). Catalysed by heme o synthase: cyoE (M9799_00365), cyoE (M9799_16780).
Heme O => Heme A. Heme O + H2O + 2 Acceptor <=> Heme A + 2 Reduced acceptor (R07412, EC 1.17.99.9). Catalysed by heme a synthase: M9799_00370.
GTP => 7,8-Dihydroneopterin 3'-triphosphate. GTP + H2O <=> 7,8-Dihydroneopterin 3'-triphosphate + Formate (R00424, EC 3.5.4.16). Catalysed by GTP cyclohydrolase IA: M9799_05065.
4-Methyl-5-(2-phosphooxyethyl)thiazole + 4-Amino-5-hydroxymethyl-2-methylpyrimidine diphosphate => Thiamin monophosphate. 4-Amino-5-hydroxymethyl-2-methylpyrimidine diphosphate + 4-Methyl-5-(2-phosphooxyethyl)thiazole <=> Diphosphate + Thiamin monophosphate (R03223, EC 2.5.1.3). Catalysed by thiamine-phosphate pyrophosphorylase: M9799_15335.
NAD+ => NADP+. ATP + NAD+ <=> ADP + NADP+ (R00104, EC 2.7.1.23). Catalysed by NAD+ kinase: M9799_04965.
Dihydrofolate <=> Folate. Dihydrofolate + NAD+ <=> Folate + NADH + H+ (R02235, EC 1.5.1.3). Catalysed by dihydrofolate reductase: M9799_03120.
Folate => Tetrahydrofolate. Tetrahydrofolate + 2 NAD+ <=> Folate + 2 NADH + 2 H+ (R00937, EC 1.5.1.3). Catalysed by dihydrofolate reductase: M9799_03120.
Tetrahydrofolate <=> THF-L-glutamate. ATP + Tetrahydrofolate + L-Glutamate <=> ADP + Orthophosphate + THF-L-glutamate (R00942, EC 6.3.2.17). Catalysed by dihydrofolate synthase / folylpolyglutamate synthase: folC.
Folate => Tetrahydrofolate. Tetrahydrofolate + 2 NADP+ <=> Folate + 2 NADPH + 2 H+ (R00940, EC 1.5.1.3). Catalysed by dihydrofolate reductase: M9799_03120.
Dihydrofolate <=> Folate. Dihydrofolate + NADP+ <=> Folate + NADPH + H+ (R02236, EC 1.5.1.3). Catalysed by dihydrofolate reductase: M9799_03120.
4-Amino-5-hydroxymethyl-2-methylpyrimidine => 4-Amino-2-methyl-5-(phosphooxymethyl)pyrimidine. ATP + 4-Amino-5-hydroxymethyl-2-methylpyrimidine <=> ADP + 4-Amino-2-methyl-5-(phosphooxymethyl)pyrimidine (R03471, EC 2.7.1.49). Catalysed by hydroxymethylpyrimidine/phosphomethylpyrimidine kinase: M9799_11225, thiD.
Enzyme N6-(dihydrolipoyl)lysine <=> Enzyme N6-(lipoyl)lysine. Enzyme N6-(dihydrolipoyl)lysine + NAD+ <=> Enzyme N6-(lipoyl)lysine + NADH + H+ (R07618, EC 1.8.1.4). Catalysed by dihydrolipoyl dehydrogenase: lpdA (M9799_15735), M9799_15970, lpdA (M9799_16220).
L-Methionine => S-Adenosyl-L-methionine. Orthophosphate + Diphosphate + S-Adenosyl-L-methionine <=> ATP + L-Methionine + H2O (R00177, EC 2.5.1.6). Catalysed by S-adenosylmethionine synthetase: metK (M9799_05720).
Nicotinate => Nicotinate D-ribonucleotide. Nicotinate D-ribonucleotide + Diphosphate + ADP + Orthophosphate <=> Nicotinate + 5-Phospho-alpha-D-ribose 1-diphosphate + ATP + H2O + H+ (R01724, EC 6.3.4.21). Catalysed by nicotinate phosphoribosyltransferase: pncB (M9799_05735), pncB (M9799_14635).
Cob(I)alamin => Cobamide coenzyme. ATP + Cob(I)alamin <=> Triphosphate + Cobamide coenzyme (R01492, EC 2.5.1.17). Catalysed by cob(I)alamin adenosyltransferase: M9799_08145; cob(I)alamin adenosyltransferase: cobO.
3-(4-Hydroxyphenyl)pyruvate => Homogentisate. 3-(4-Hydroxyphenyl)pyruvate + Oxygen <=> Homogentisate + CO2 (R02521, EC 1.13.11.27). Catalysed by 4-hydroxyphenylpyruvate dioxygenase: hppD (M9799_10220), hppD (M9799_18950).
L-Cysteine => [Enzyme]-S-sulfanylcysteine. [Enzyme]-cysteine + L-Cysteine <=> [Enzyme]-S-sulfanylcysteine + L-Alanine (R07460, EC 2.8.1.7). Catalysed by cysteine desulfurase: M9799_05280, M9799_16040.
Reduced FMN => Dimethylbenzimidazole. Reduced FMN + Oxygen <=> Dimethylbenzimidazole + D-Erythrose 4-phosphate + H2O (R09083, EC 1.13.11.79). Catalysed by 5,6-dimethylbenzimidazole synthase: bluB (M9799_00025), bluB (M9799_01990).
7,8-Dihydrobiopterin => Tetrahydrobiopterin. Tetrahydrobiopterin + NADP+ <=> 7,8-Dihydrobiopterin + NADPH + H+ (R11765, EC 1.5.1.3). Catalysed by dihydrofolate reductase: M9799_03120.
THF-polyglutamate <=> THF-polyglutamate. ATP + THF-polyglutamate(n) + L-Glutamate <=> ADP + Orthophosphate + THF-polyglutamate(n+1) (R04241, EC 6.3.2.17). Catalysed by dihydrofolate synthase / folylpolyglutamate synthase: folC.

This pathway is Biosynthesis of cofactors - Comamonas endophytica.
KEGG pathway cenp01240

Modules complete in this genome:
Riboflavin biosynthesis, plants and bacteria, GTP => riboflavin/FMN/FAD (M00125)
Tetrahydrofolate biosynthesis, GTP => THF (M00126)
Adenine ribonucleotide biosynthesis, IMP => ADP,ATP (M00049)
Pyrimidine ribonucleotide biosynthesis, UMP => UDP/UTP,CDP/CTP (M00052)
Glutathione biosynthesis, glutamate => glutathione (M00118)
Coenzyme A biosynthesis, pantothenate => CoA (M00120)
Heme biosynthesis, plants and bacteria, glutamate => heme (M00121)
Cobalamin biosynthesis, cobyrinate a,c-diamide => cobalamin (M00122)
Biotin biosynthesis, pimeloyl-ACP/CoA => biotin (M00123)
Lipoic acid biosynthesis, plants and bacteria, octanoyl-ACP => dihydrolipoyl-E2/H (M00881)
Molybdenum cofactor biosynthesis, GTP => molybdenum cofactor (M00880)
